folate transformations I in an organism or community that the file does not name
Subsystem of GCA_000020225.1 (dienerlab/2026_strain_course), a genome-scale metabolic model of an organism or community that the file does not name. It holds 9 reactions and 5 genes.

1. 5-Methyltetrahydrofolate:L-homocysteine S-methyltransferase, EC 2.1.1.13
   Homocysteine + 5-Methyltetrahydrofolate → L-Methionine + Tetrahydrofolate  (cytosol)
   Genes: CP001071_1_1971
   KEGG R00946; MetaNetX MNXR101481

2. Formate:tetrahydrofolate ligase (ADP-forming), EC 6.3.4.3
   ATP + Formate + Tetrahydrofolate → Phosphate + ADP + 10-Formyltetrahydrofolate  (cytosol)
   Genes: CP001071_1_1871
   KEGG R00943; MetaNetX MNXR99672

3. 5,10-Methenyltetrahydrofolate 5-hydrolase(decyclizing), EC 3.5.4.9
   H2O + 5-10-Methenyltetrahydrofolate ⇌ H+ + 10-Formyltetrahydrofolate  (cytosol)
   Genes: CP001071_1_1644
   KEGG R01655; MetaNetX MNXR101748

4. 5,10-Methylenetetrahydrofolate:glycine hydroxymethyltransferase, EC 2.1.2.1
   H2O + Glycine + 5-10-Methylenetetrahydrofolate ⇌ L-Serine + Tetrahydrofolate  (cytosol)
   Genes: CP001071_1_1633
   KEGG R00945; MetaNetX MNXR100142

5. 5,10-methylenetetrahydromethanopterin:glycine hydroxymethyltransferase, EC 2.1.2.1
   L-Serine + H4MPT → H2O + Glycine + 5,10-Methylenetetrahydromethanopterin  (cytosol)
   Genes: CP001071_1_1633 Closed in the default model.

6. glycine synthase, EC 1.4.4.2
   NAD + Glycine + Tetrahydrofolate → CO2 + NH3 + NADH + 5-10-Methylenetetrahydrofolate  (cytosol)
   Genes: CP001071_1_451
   KEGG R01221; MetaNetX MNXR100330

7. 5,10-methylenetetrahydrofolate:NADP+ oxidoreductase, EC 1.5.1.5
   NADP + 5-10-Methylenetetrahydrofolate ⇌ NADPH + 5-10-Methenyltetrahydrofolate  (cytosol)
   Genes: CP001071_1_1644
   KEGG R01220; MetaNetX MNXR101749

8. 5-Formyltetrahydrofolate cyclo-ligase (ADP-forming), EC 6.3.3.2
   ATP + 5-Formyltetrahydrofolate → Phosphate + ADP + 5-10-Methenyltetrahydrofolate  (cytosol)
   KEGG R02301; MetaNetX MNXR99668

9. 5-methyltetrahydropteroyltri-L-glutamate:L-selenohomocysteine Se-methyltransferase, EC 2.1.1.13
   5-Methyltetrahydropteroyltri-L-glutamate + Selenohomocysteine ⇌ Tetrahydropteroyltri-L-glutamate + Selenomethionine  (cytosol)
   Genes: CP001071_1_1971

Genes: CP001071_1_1871, CP001071_1_1633, CP001071_1_1971, CP001071_1_1644, CP001071_1_451